One subsystem of 286636.3 (emmamglass/PATHGENN), a genome-scale metabolic model of Streptococcus pyogenes MGAS10394: 12 reactions and 13 genes.
The model file names no subsystems; reactions are grouped by the subsystem or pathway that their identifiers have in BiGG, VMH, KEGG or MetaCyc, so a group may be only a fragment of its pathway.
The model names genes by KEGG entries, such as noa:BKM31_32915. These are probably homologs, not this organism's own genes.

reaction | equation | compartment | EC | gene rule | PMID
D-Glucoside glucohydrolase | D-Glucoside + H2O <=> D-Glucose + ROH | cytosol | 3.2.1.21 | noa:BKM31_32915 or spa:M6_Spy1331 | -
Cellobiose Glucohydrolase | CELB + H2O <=> 2 beta-D-Glucose | cytosol | 3.2.1.21 | noa:BKM31_32915 or spa:M6_Spy1331 | -
Isomaltose 6-alpha-D-glucanohydrolase | Brachiose + H2O <=> beta-D-Glucose + ALPHA-D-GLUCOSE | cytosol | 3.2.1.10 | tur:AT726_07565 | -
R06088 | H2O + Sucrose <=> FRUCTOSE + ALPHA-D-GLUCOSE | cytosol | 3.2.1.20, 3.2.1.26, 3.2.1.48 | spa:M6_Spy1532 | -
Alpha,Alpha-Trehalose-6-Phosphate Phosphoglucohydrolase | Trehalose 6-phosphate + H2O <=> ALPHA-D-GLUCOSE + 6-O-phosphonato-alpha-D-glucopyranose | cytosol | 3.2.1.122 | spa:M6_Spy1782 | -
Hexokinase | ATP + FRUCTOSE <=> ADP + H+ + 6-O-phosphonato-beta-D-fructofuranose | cytosol | 2.7.1.1, 2.7.1.4 | spa:M6_Spy1529 | -
R06212 | Sucrose + Protein N-pros-phosphohistidine <=> 6-Phosphosucrose + Protein histidine | cytosol | 2.7.1.69 | spa:M6_Spy1531 | -
Beta-Fructofuranosidase | H2O + 6-Phosphosucrose <=> D-glucose-6-phosphate + D-Fructose | cytosol | 3.2.1.26 | spa:M6_Spy1532 | -
Protein-N(pai)-phosphohistidine:sugar N(pai)-phosphotransferase | Maltose + Protein N-pros-phosphohistidine <=> maltose-6-phosphate + Protein histidine | cytosol | 2.7.1.69 | spa:M6_Spy1698 | -
rxn11965 | TRHL + Protein N-pros-phosphohistidine <=> Trehalose 6-phosphate + Protein histidine | cytosol | 2.7.1.69 | spa:M6_Spy1783 | -
beta-D-Glucose 1-phosphate 1,6-phosphomutase | beta-D-Glucose 1-phosphate <=> beta-D-Glucose 6-phosphate | cytosol | 5.4.2.6 | spat:A0O21_02840 | -
1,4-alpha-D-Glucan:orthophosphate alpha-D-glucosyltransferase | Amylose + Glucose-1-phosphate <=> Starch + Phosphate | cytosol | 2.4.1.1 | spa:M6_Spy1030 or spa:M6_Spy1029 or axl:AXY_17360 | -

Subsystem: Starch and sucrose metabolism